# Glutathione metabolism - Rhizobium sp. K102
KEGG pathway rhik00480
Organism: Rhizobium sp. K102 (Prokaryotes > Bacteria > Alphaproteobacteria > Rhizobium)
Projected from a reference pathway through KEGG orthologs, so not all of it need apply to this organism.
Only part of this genome's gene assignments is listed here.
Class: Metabolism > Metabolism of other amino acids

Reactions:
  gamma-L-Glutamyl-L-cysteine => Glutathione. ATP + gamma-L-Glutamyl-L-cysteine + Glycine <=> ADP + Orthophosphate + Glutathione (R00497, EC 6.3.2.3). Catalysed by glutathione synthase: gshB (MHI61_22095).
  NADPH + Glutathione disulfide => NADP+ + Glutathione. 2 Glutathione + NADP+ <=> Glutathione disulfide + NADPH + H+ (R00115, EC 1.8.1.7). Catalysed by glutathione reductase (NADPH): gor (MHI61_11675).
  Cys-Gly => Glycine + L-Cysteine. Cys-Gly + H2O <=> L-Cysteine + Glycine (R00899, EC 3.4.11.2). Catalysed by aminopeptidase N: pepN (MHI61_16775).
  R-S-Cysteinylglycine => S-Substituted L-cysteine + Glycine. R-S-Cysteinylglycine + H2O <=> S-Substituted L-cysteine + Glycine (R04951, EC 3.4.11.2). Catalysed by aminopeptidase N: pepN.
  NADP+ => NADPH. 6-Phospho-D-gluconate + NADP+ <=> D-Ribulose 5-phosphate + CO2 + NADPH + H+ (R01528, EC 1.1.1.44). Catalysed by 6-phosphogluconate dehydrogenase: gndA (MHI61_11175), gnd (MHI61_27155).
  NADP+ => NADPH. beta-D-Glucose 6-phosphate + NADP+ <=> D-Glucono-1,5-lactone 6-phosphate + NADPH + H+ (R02736, EC 1.1.1.363, 1.1.1.49). Catalysed by glucose-6-phosphate 1-dehydrogenase: zwf (MHI61_17430), zwf (MHI61_20025).
  L-Ornithine => Putrescine. L-Ornithine <=> Putrescine + CO2 (R00670, EC 4.1.1.17). Catalysed by ornithine decarboxylase: odc2 (MHI61_26405).
